One subsystem of Model Exported from COBRA Toolbox (emilpaulitz/PCM), a genome-scale metabolic model of an organism or community that the file does not name: 5 reactions and 6 genes.

1. chorismate:L-glutamine aminotransferase; 2.6.1.85
   Glutamine + H+, proton + Chorismate + 10.8524 prot_G00637 => Glutamate + 4-Amino-4-deoxychorismate  (chloroplast)
   Genes: ATSus_1_2G28100
   Rhea 11672, 11673; KEGG R01716; MetaNetX MNXR95440

2. 4-amino-4-deoxychorismate pyruvate-lyase; 4.1.3.38
   4-Amino-4-deoxychorismate + 2.08741 prot_A0A1I9LMN9 + 0.823424 prot_G00416 + 1.85549 prot_G00544 => Pyruvate + H+, proton + 4-Aminobenzoate; p-ABA  (chloroplast)
   Genes: ATSus_1_1G32880 and ATSus_1_2G28860 and At3g55870
   Rhea 16201, 16202; KEGG R05553; MetaNetX MNXR95436

3. 4-amino-4-deoxychorismate pyruvate-lyase; 4.1.3.38
   4-Amino-4-deoxychorismate + 0.823424 prot_G00416 + 1.85549 prot_G00544 + 2.10132 prot_P32068 => Pyruvate + H+, proton + 4-Aminobenzoate; p-ABA  (chloroplast)
   Genes: ATSus_1_1G32880 and ATSus_1_2G28860 and At5g05730
   Rhea 16201, 16202; KEGG R05553; MetaNetX MNXR95436

4. 4-amino-4-deoxychorismate pyruvate-lyase; 4.1.3.38
   4-Amino-4-deoxychorismate + 1.50335 prot_A0A1I9LMN9 + 1.33632 prot_G00544 + 0.57961 prot_G01461 => Pyruvate + H+, proton + 4-Aminobenzoate; p-ABA  (chloroplast)
   Genes: ATSus_1_2G28860 and ATSus_1_5G56550 and At3g55870
   Rhea 16201, 16202; KEGG R05553; MetaNetX MNXR95436

5. 4-amino-4-deoxychorismate pyruvate-lyase; 4.1.3.38
   4-Amino-4-deoxychorismate + 1.33632 prot_G00544 + 0.57961 prot_G01461 + 1.51337 prot_P32068 => Pyruvate + H+, proton + 4-Aminobenzoate; p-ABA  (chloroplast)
   Genes: ATSus_1_2G28860 and ATSus_1_5G56550 and At5g05730
   Rhea 16201, 16202; KEGG R05553; MetaNetX MNXR95436

Subsystem: MetaCyc:4-aminobenzoate biosynthesis I